# Cardiolipin Biosynthesis CL(i-12:0/a-15:0/i-13:0/i-13:0) (SMP0049900, PW050808)

Organism: Homo sapiens
Category: Disease

## Description
Cardiolipin (CL) is an important component of the inner mitochondrial membrane where it constitutes about 20% of the total lipid composition. It is essential for the optimal function of numerous enzymes that are involved in mitochondrial energy metabolism. (Wikipedia) Cardiolipin biosynthesis occurs mainly in the mitochondria, but there also exists an alternative synthesis route for CDP-diacylglycerol that takes place in the endoplasmic reticulum. This second route may supplement this pathway. All membrane-localized enzymes are coloured dark green in the image. First, dihydroxyacetone phosphate (or glycerone phosphate) from glycolysis is used by the cytosolic enzyme glycerol-3-phosphate dehydrogenase [NAD(+)] to synthesize sn-glycerol 3-phosphate. Second, the mitochondrial outer membrane enzyme glycerol-3-phosphate acyltransferase esterifies an acyl-group to the sn-1 position of sn-glycerol 3-phosphate to form 1-acyl-sn-glycerol 3-phosphate (lysophosphatidic acid or LPA). Third, the enzyme 1-acyl-sn-glycerol-3-phosphate acyltransferase converts LPA into phosphatidic acid (PA or 1,2-diacyl-sn-glycerol 3-phosphate) by esterifying an acyl-group to the sn-2 position of the glycerol backbone. PA is then transferred to the inner mitochondrial membrane to continue cardiolipin synthesis. Fourth, magnesium-dependent phosphatidate cytidylyltransferase catalyzes the conversion of PA into CDP-diacylglycerol. Fifth, CDP-diacylglycerol--glycerol-3-phosphate 3-phosphatidyltransferase synthesizes phosphatidylglycerophosphate (PGP). Sixth, phosphatidylglycerophosphatase and protein-tyrosine phosphatase dephosphorylates PGP to form phosphatidylglycerol (PG). Last, cardiolipin synthase catalyzes the synthesis of cardiolipin by transferring a phosphatidyl group from a second CDP-diacylglycerol to PG. It requires a divalent metal cation cofactor. Newly synthesized cardiolipins undergo remodeling, a process carried out by the enzyme tafazzin. A mutated tafazzin gene disrupts this post-synthetic remodeling and causes Barth syndrome (BTHS), an X-linked human disease (PMID: 16973164). BTHS patients seem to lack acyl specificity and consequently, many potential cardiolipin species can exist (PMID: 16226238).

## Proteins
Phosphatidate cytidylyltransferase 2 (CDS2, O95674); Cardiolipin synthase (CRLS1, Q9UJA2); CDP-diacylglycerol--glycerol-3-phosphate 3-phosphatidyltransferase, mitochondrial (PGS1, Q32NB8); Glycerol-3-phosphate acyltransferase 1, mitochondrial (GPAM, Q9HCL2); Glycerol-3-phosphate dehydrogenase [NAD(+)], cytoplasmic (GPD1, P21695); Phosphatidylglycerophosphatase and protein-tyrosine phosphatase 1 (PTPMT1, Q8WUK0); 1-acyl-sn-glycerol-3-phosphate acyltransferase epsilon (AGPAT5, Q9NUQ2)

## Metabolites
Anteisopentadecanoyl-CoA; CDP-DG(i-12:0/a-15:0); CDP-DG(i-13:0/i-13:0); CL(i-12:0/a-15:0/i-13:0/i-13:0); Coenzyme A; Cytidine monophosphate; Cytidine triphosphate; Dihydroxyacetone phosphate; Glycerol 3-phosphate; Hydrogen Ion; Isododecanoyl-CoA; LPA(i-12:0/0:0); NAD; NADH; PA(i-12:0/a-15:0); PG(i-12:0/a-15:0); PGP(i-12:0/a-15:0); Phosphate; Pyrophosphate; Water

## Steps
1. NADH + Dihydroxyacetone phosphate + Hydrogen Ion => NAD + Glycerol 3-phosphate; catalyst: Glycerol-3-phosphate dehydrogenase [NAD(+)], cytoplasmic (GPD1)
2. Isododecanoyl-CoA + Glycerol 3-phosphate => Coenzyme A + LPA(i-12:0/0:0); catalyst: Glycerol-3-phosphate acyltransferase 1, mitochondrial (GPAM)
3. LPA(i-12:0/0:0) + Anteisopentadecanoyl-CoA => Coenzyme A + PA(i-12:0/a-15:0); catalyst: 1-acyl-sn-glycerol-3-phosphate acyltransferase epsilon (AGPAT5)
4. Cytidine triphosphate + PA(i-12:0/a-15:0) => CDP-DG(i-12:0/a-15:0) + Pyrophosphate; catalyst: Phosphatidate cytidylyltransferase 2 (CDS2); EC 2.7.7.41
5. CDP-DG(i-12:0/a-15:0) + Glycerol 3-phosphate => Cytidine monophosphate + PGP(i-12:0/a-15:0); catalyst: CDP-diacylglycerol--glycerol-3-phosphate 3-phosphatidyltransferase, mitochondrial (PGS1); EC 2.7.8.5
6. Water + PGP(i-12:0/a-15:0) => PG(i-12:0/a-15:0) + Phosphate; catalyst: Phosphatidylglycerophosphatase and protein-tyrosine phosphatase 1 (PTPMT1)
7. CDP-DG(i-13:0/i-13:0) + PG(i-12:0/a-15:0) => CL(i-12:0/a-15:0/i-13:0/i-13:0) + Cytidine monophosphate; catalyst: Cardiolipin synthase (CRLS1)

## Linked pathways
Glycolysis via Dihydroxyacetone phosphate

## References
PMID 16678169, PMID 21173190, PMID 22409430, PMID 18238778, PMID 16460752, PMID 24549054, PMID 7772607, PMID 14702039, PMID 17974005